Cardiolipin Biosynthesis CL(16:1(9Z)/20:3(11Z,14Z,17Z)/18:2(9Z,12Z)/18:4(6Z,9Z,12Z,15Z)) (SMP0210852)

Organism: Homo sapiens
Category: Metabolite Pathway / Metabolic

Description:
Cardiolipin (CL) is an important component of the inner mitochondrial membrane where it constitutes about 20% of the total lipid composition. It is essential for the optimal function of numerous enzymes that are involved in mitochondrial energy metabolism (Wikipedia). Cardiolipin biosynthesis occurs mainly in the mitochondria, but there also exists an alternative synthesis route for CDP-diacylglycerol that takes place in the endoplasmic reticulum. This second route may supplement this pathway. All membrane-localized enzymes are coloured dark green in the image. First, dihydroxyacetone phosphate (or glycerone phosphate) from glycolysis is used by the cytosolic enzyme glycerol-3-phosphate dehydrogenase [NAD(+)] to synthesize sn-glycerol 3-phosphate. Second, the mitochondrial outer membrane enzyme glycerol-3-phosphate acyltransferase esterifies an acyl-group to the sn-1 position of sn-glycerol 3-phosphate to form 1-acyl-sn-glycerol 3-phosphate (lysophosphatidic acid or LPA). Third, the enzyme 1-acyl-sn-glycerol-3-phosphate acyltransferase converts LPA into phosphatidic acid (PA or 1,2-diacyl-sn-glycerol 3-phosphate) by esterifying an acyl-group to the sn-2 position of the glycerol backbone. PA is then transferred to the inner mitochondrial membrane to continue cardiolipin synthesis. Fourth, magnesium-dependent phosphatidate cytidylyltransferase catalyzes the conversion of PA into CDP-diacylglycerol. Fifth, CDP-diacylglycerol--glycerol-3-phosphate 3-phosphatidyltransferase synthesizes phosphatidylglycerophosphate (PGP). Sixth, phosphatidylglycerophosphatase and protein-tyrosine phosphatase dephosphorylates PGP to form phosphatidylglycerol (PG). Last, cardiolipin synthase catalyzes the synthesis of cardiolipin by transferring a phosphatidyl group from a second CDP-diacylglycerol to PG. It requires a divalent metal cation cofactor.

Reactions among these elements:
1. Dihydroxyacetone phosphate + NADH => Glycerol 3-phosphate + NAD; catalysed by Glycerol-3-phosphate dehydrogenase [NAD(+)], cytoplasmic (GPD1)

Proteins:
Glycerol-3-phosphate dehydrogenase [NAD(+)], cytoplasmic (GPD1, P21695); 1-Acyl-sn-glycerol-3-phosphate acyltransferase epsilon (AGPAT5, Q9NUQ2); Phosphatidate cytidylyltransferase 2 (CDS2, O95674); CDP-diacylglycerol--glycerol-3-phosphate 3-phosphatidyltransferase, mitochondrial (PGS1, Q32NB8); Phosphatidylglycerophosphatase and protein-tyrosine phosphatase 1 (PTPMT1, Q8WUK0); Cardiolipin synthase (CRLS1, Q9UJA2); Glycerol-3-phosphate acyltransferase

Genes in the diagram:
GPAM

Metabolites:
Coenzyme A; Cytidine monophosphate; Cytidine triphosphate; Dihydroxyacetone phosphate; Eicosatrienoyl-CoA; Glycerol 3-phosphate; Hydrogen Ion; LysoPA(16:1(9Z)/0:0); NAD; NADH; PG(16:0/16:0); Phosphate; Pyrophosphate; Water

References:
PMID 16678169, PMID 21173190, PMID 22409430, PMID 18238778, PMID 16460752, PMID 24549054, PMID 7772607, PMID 14702039, PMID 17974005